Nitrogen metabolism in Saccharomyces cerevisiae S288C
Subsystem of The Consensus Genome-Scale Metabolic Model of Yeast (SysBioChalmers/overflow), a genome-scale metabolic model of Saccharomyces cerevisiae S288C. It holds 12 reactions and 3 genes.

- 1.01397 prot_standard [cytoplasm] + CO2 [mitochondrion] + H2O [mitochondrion] -> bicarbonate [mitochondrion] + H+ [mitochondrion]. bicarbonate formation, no gene assigned.
- 1.01397 prot_standard [cytoplasm] + bicarbonate [mitochondrion] + H+ [mitochondrion] -> CO2 [mitochondrion] + H2O [mitochondrion]. bicarbonate formation (reversible), no gene assigned.
- 1.01397 prot_standard [cytoplasm] + CO2 [nucleus] + H2O [nucleus] -> bicarbonate [nucleus] + H+ [nucleus]. bicarbonate formation, no gene assigned.
- 1.01397 prot_standard [cytoplasm] + bicarbonate [nucleus] + H+ [nucleus] -> CO2 [nucleus] + H2O [nucleus]. bicarbonate formation (reversible), no gene assigned.
- 7.34604e-06 prot_P53615 + CO2 + H2O -> bicarbonate + H+ in the cytoplasm. bicarbonate formation, encoded by NCE103.
- 7.34604e-06 prot_P53615 + bicarbonate + H+ -> CO2 + H2O in the cytoplasm. bicarbonate formation (reversible), encoded by NCE103.
- 1.01397 prot_standard [cytoplasm] + CO2 [extracellular] + H2O [extracellular] -> bicarbonate [extracellular] + H+ [extracellular]. bicarbonate formation, no gene assigned.
- 1.01397 prot_standard [cytoplasm] + bicarbonate [extracellular] + H+ [extracellular] -> CO2 [extracellular] + H2O [extracellular]. bicarbonate formation (reversible), no gene assigned.
- 0.149418 prot_P39676 + NADH + 2 oxygen + 2 nitric oxide -> H+ + NAD + 2 nitrate in the cytoplasm. nitric oxide, NADH2:oxygen oxidoreductase (EC 1.14.12.17), encoded by YHB1. added after new annotation (PR #142) | MetaNetX ID curated (PR #220) | KEGG ID curated (PR #220)
- 0.01851 prot_P39676 + NADPH + 2 oxygen + 2 nitric oxide -> H+ + NADP(+) + 2 nitrate in the cytoplasm. nitric oxide, NADPH2:oxygen oxidoreductase (EC 1.14.12.17), encoded by YHB1. added after new annotation (PR #142)
- 0.220073 prot_P47177 + FMNH2 + oxygen + Ethylnitronate -> acetaldehyde + FMN + 2 H+ + H2O + Nitrite in the cytoplasm. ethylnitronate:oxygen 2-oxidoreductase (nitrite-forming) (EC 1.13.12.16), encoded by YJR149W. added after new annotation (PR #142)
- 0.00196003 prot_P47177 + acetaldehyde + FMN + 2 H+ + H2O + Nitrite -> FMNH2 + oxygen + Ethylnitronate in the cytoplasm. ethylnitronate:oxygen 2-oxidoreductase (nitrite-forming) (reversible) (EC 1.13.12.16), encoded by YJR149W. added after new annotation (PR #142)

Genes: NCE103, YHB1, YJR149W